# Microbial metabolism in diverse environments - Sulfitobacter mediterraneus (part 2 of 2)
KEGG pathway smed01120
Organism: Sulfitobacter mediterraneus (Prokaryotes > Bacteria > Alphaproteobacteria > Sulfitobacter)
Derived from the reference map by orthology, which does not show that the pathway is active here.

Further reactions
* Acetaldehyde <=> Acetate. Acetaldehyde + NAD+ + H2O <=> Acetate + NADH + H+ (R00710, EC 1.2.1.3). Catalysed by aldehyde dehydrogenase (NAD+): JNX03_12660, JNX03_14925, JNX03_15035.
* Glycolate <=> Glyoxylate. Glycolate + NADP+ <=> Glyoxylate + NADPH + H+ (R00465, EC 1.1.1.79). Catalysed by glyoxylate/hydroxypyruvate reductase: JNX03_15475.
* Glycolate <=> Glyoxylate. Glycolate + Oxygen <=> Glyoxylate + Hydrogen peroxide (R00475, EC 1.1.3.15). Catalysed by glycolate dehydrogenase FAD-linked subunit: JNX03_12295; glycolate dehydrogenase FAD-binding subunit: JNX03_12290; glycolate dehydrogenase iron-sulfur subunit: glcF (JNX03_12285).
* Glycolate <=> Glyoxylate. Glycolate + Acceptor <=> Glyoxylate + Reduced acceptor (R00476, EC 1.1.99.14). Catalysed by glycolate dehydrogenase FAD-linked subunit: JNX03_12295; glycolate dehydrogenase FAD-binding subunit: JNX03_12290; glycolate dehydrogenase iron-sulfur subunit: glcF.
* Glycolate <=> Glyoxylate. Glycolate + NAD+ <=> Glyoxylate + NADH + H+ (R00717, EC 1.1.1.26). Catalysed by glyoxylate reductase: JNX03_17675.
* Fumarate + Acetoacetate <=> 4-Fumarylacetoacetate. Acetoacetate + Fumarate <=> 4-Fumarylacetoacetate + H2O (R01364, EC 3.7.1.2). Catalysed by fumarylacetoacetase: fahA (JNX03_11350).
* (S)-Malate <=> Glyoxylate. (S)-Malate + CoA <=> Acetyl-CoA + H2O + Glyoxylate (R00472, EC 2.3.3.9). Catalysed by malate synthase: JNX03_06425.
* Pyruvate <=> Phosphoenolpyruvate. ATP + Pyruvate <=> ADP + Phosphoenolpyruvate (R00200, EC 2.7.1.40). Catalysed by pyruvate kinase: pyk (JNX03_11745).
* Pyruvate <=> Acetyl-CoA. Pyruvate + CoA + NAD+ <=> Acetyl-CoA + CO2 + NADH + H+ (R00209, EC 1.2.1.104). Catalysed by pyruvate dehydrogenase E1 component subunit alpha: pdhA (JNX03_02960); pyruvate dehydrogenase E1 component subunit beta: JNX03_02955; pyruvate dehydrogenase E1 component: JNX03_19605; dihydrolipoyl dehydrogenase: lpdA (JNX03_03045), lpdA (JNX03_17985); pyruvate dehydrogenase E2 component (dihydrolipoyllysine-residue acetyltransferase): JNX03_02950.
* Pyruvate + Succinate semialdehyde <=> 2,4-Dihydroxyhept-2-enedioate. Succinate semialdehyde + Pyruvate <=> 2,4-Dihydroxyhept-2-enedioate (R01647, EC 4.1.2.52). Catalysed by 4-hydroxy-2-oxoheptanedioate aldolase: JNX03_14620, JNX03_16615.
* Succinate semialdehyde <=> Succinate. Succinate semialdehyde + NAD+ + H2O <=> Succinate + NADH + H+ (R00713, EC 1.2.1.16). Catalysed by succinate-semialdehyde dehydrogenase / glutarate-semialdehyde dehydrogenase: JNX03_12250.
* Succinate semialdehyde <=> Succinate. Succinate semialdehyde + NADP+ + H2O <=> Succinate + NADPH + H+ (R00714, EC 1.2.1.16, 1.2.1.79). Catalysed by succinate-semialdehyde dehydrogenase / glutarate-semialdehyde dehydrogenase: JNX03_12250.
* (S)-3-Hydroxybutanoyl-CoA <=> Acetoacetyl-CoA. (S)-3-Hydroxybutanoyl-CoA + NADP+ <=> Acetoacetyl-CoA + NADPH + H+ (R01976, EC 1.1.1.157). Catalysed by 3-hydroxybutyryl-CoA dehydrogenase: JNX03_10905.
* L-Glutamate <=> L-Glutamine. 2 L-Glutamate + NADP+ <=> L-Glutamine + 2-Oxoglutarate + NADPH + H+ (R00114, EC 1.4.1.13). Catalysed by glutamate synthase (NADPH) large chain: gltB; glutamate synthase (NADPH) small chain: JNX03_12945.
* L-Glutamate <=> 2-Oxoglutarate. L-Glutamate + NAD+ + H2O <=> 2-Oxoglutarate + Ammonia + NADH + H+ (R00243, EC 1.4.1.3). Catalysed by glutamate dehydrogenase (NAD(P)+): JNX03_01230.
* 2-Oxoglutarate <=> Succinyl-CoA. 2-Oxoglutarate + CoA + NAD+ <=> Succinyl-CoA + CO2 + NADH + H+ (R08549, EC 1.2.1.105). Catalysed by 2-oxoglutarate dehydrogenase E1 component: JNX03_18010; dihydrolipoyl dehydrogenase: lpdA; 2-oxoglutarate dehydrogenase E2 component (dihydrolipoamide succinyltransferase): odhB (JNX03_18005).
* 4-Aminobutanoate <=> Succinate semialdehyde. 4-Aminobutanoate + 2-Oxoglutarate <=> Succinate semialdehyde + L-Glutamate (R01648, EC 2.6.1.19). Catalysed by 4-aminobutyrate aminotransferase / (S)-3-amino-2-methylpropionate transaminase / 5-aminovalerate transaminase: gabT.
* L-Glutamate <=> L-Glutamyl-tRNA(Glu). tRNA(Glu) + L-Glutamate + ATP <=> L-Glutamyl-tRNA(Glu) + Diphosphate + AMP (R05578, EC 6.1.1.17). Catalysed by glutamyl-tRNA synthetase: JNX03_05810, JNX03_15580.
* 5-Aminolevulinate <=> Porphobilinogen. 2 5-Aminolevulinate <=> Porphobilinogen + 2 H2O (R00036, EC 4.2.1.24). Catalysed by porphobilinogen synthase: hemB (JNX03_04130).
* Porphobilinogen <=> Hydroxymethylbilane. 4 Porphobilinogen + H2O <=> Hydroxymethylbilane + 4 Ammonia (R00084, EC 2.5.1.61). Catalysed by hydroxymethylbilane synthase: hemC (JNX03_19780).
* Hydroxymethylbilane <=> Uroporphyrinogen III. Hydroxymethylbilane <=> Uroporphyrinogen III + H2O (R03165, EC 4.2.1.75). Catalysed by uroporphyrinogen-III synthase: JNX03_13650.
* Uroporphyrinogen III <=> Precorrin 2. 2 S-Adenosyl-L-methionine + Uroporphyrinogen III <=> 2 S-Adenosyl-L-homocysteine + Precorrin 2 (R03194, EC 2.1.1.107). Catalysed by uroporphyrin-III C-methyltransferase / precorrin-2 dehydrogenase / sirohydrochlorin ferrochelatase: cobA (JNX03_03235); uroporphyrin-III C-methyltransferase: cobA (JNX03_14290).
* Precorrin 2 <=> Sirohydrochlorin. Precorrin 2 + NAD+ <=> Sirohydrochlorin + NADH + H+ (R03947, EC 1.3.1.76). Catalysed by uroporphyrin-III C-methyltransferase / precorrin-2 dehydrogenase / sirohydrochlorin ferrochelatase: cobA.
* 3-Phospho-D-glycerate <=> 3-Phosphonooxypyruvate. 3-Phospho-D-glycerate + NAD+ <=> 3-Phosphonooxypyruvate + NADH + H+ (R01513, EC 1.1.1.95). Catalysed by D-3-phosphoglycerate dehydrogenase / 2-oxoglutarate reductase: JNX03_14010.
* D-Ribose 5-phosphate <=> 5-Phospho-alpha-D-ribose 1-diphosphate. ATP + D-Ribose 5-phosphate <=> AMP + 5-Phospho-alpha-D-ribose 1-diphosphate (R01049, EC 2.7.6.1). Catalysed by ribose-phosphate pyrophosphokinase: JNX03_09675.
* D-Lysine <=> 6-Amino-2-oxohexanoate. D-Lysine + 2-Oxo acid <=> 6-Amino-2-oxohexanoate + D-Amino acid (R02851, EC 2.6.1.21). Catalysed by D-alanine transaminase: JNX03_11775.
* L-Serine <=> O-Acetyl-L-serine. L-Serine + Acetyl-CoA <=> O-Acetyl-L-serine + CoA (R00586, EC 2.3.1.30). Catalysed by serine O-acetyltransferase: cysE (JNX03_02945).
* Hydrogen sulfide + O-Acetyl-L-serine <=> Acetate + L-Cysteine. O-Acetyl-L-serine + Hydrogen sulfide <=> L-Cysteine + Acetate (R00897, EC 2.5.1.47). Catalysed by cysteine synthase: JNX03_05005, JNX03_13980.
* L-Serine <=> 5,10-Methylenetetrahydromethanopterin. L-Serine + 5,6,7,8-Tetrahydromethanopterin <=> 5,10-Methylenetetrahydromethanopterin + Glycine + H2O (R09099, EC 2.1.2.1). Catalysed by glycine hydroxymethyltransferase: JNX03_04775, JNX03_09405.
* 2-Phospho-D-glycerate <=> 3-Phospho-D-glycerate (R01518, EC 5.4.2.12). Catalysed by 2,3-bisphosphoglycerate-independent phosphoglycerate mutase: JNX03_14435.
* alpha-D-Glucose 6-phosphate <=> beta-D-Fructose 6-phosphate (R02740, EC 5.3.1.9). Catalysed by glucose-6-phosphate isomerase: pgi.
* Homogentisate <=> 4-Maleylacetoacetate. Homogentisate + Oxygen <=> 4-Maleylacetoacetate (R02519, EC 1.13.11.5). Catalysed by homogentisate 1,2-dioxygenase: JNX03_11345.
* 4-Maleylacetoacetate <=> 4-Fumarylacetoacetate (R03181, EC 5.2.1.2). Catalysed by maleylacetoacetate isomerase: maiA (JNX03_13805).
* 3-Fumarylpyruvate <=> Fumarate + Pyruvate. 3-Fumarylpyruvate + H2O <=> Fumarate + Pyruvate (R01085, EC 3.7.1.20). Catalysed by fumarylpyruvate hydrolase: JNX03_13800.
* Phenol <=> Catechol. Phenol + Oxygen + NADPH + H+ <=> Catechol + NADP+ + H2O (R00815, EC 1.14.13.7). Catalysed by phenol 2-monooxygenase (NADPH): JNX03_10755.
* 3,4-Dihydroxybenzoate <=> 3-Carboxy-cis,cis-muconate. 3,4-Dihydroxybenzoate + Oxygen <=> 3-Carboxy-cis,cis-muconate (R01631, EC 1.13.11.3). Catalysed by protocatechuate 3,4-dioxygenase, alpha subunit: pcaG (JNX03_02610); protocatechuate 3,4-dioxygenase, beta subunit: pcaH (JNX03_02615).
* Formate <=> CO2. Formate + NAD+ <=> H+ + CO2 + NADH (R00519, EC 1.17.1.9). Catalysed by formate dehydrogenase major subunit: JNX03_10250, fdhF (JNX03_15120); formate dehydrogenase iron-sulfur subunit: JNX03_10245; formate dehydrogenase subunit gamma: JNX03_10240; formate dehydrogenase beta subunit: JNX03_06910.
* 4-Hydroxybenzoate <=> 3,4-Dihydroxybenzoate. 4-Hydroxybenzoate + Oxygen + NADPH + H+ <=> 3,4-Dihydroxybenzoate + NADP+ + H2O (R01298, EC 1.14.13.2). Catalysed by p-hydroxybenzoate 3-monooxygenase: pobA (JNX03_02620).
* 4-Hydroxybenzoate <=> 4-Hydroxybenzoyl-CoA. ATP + 4-Hydroxybenzoate + CoA <=> AMP + Diphosphate + 4-Hydroxybenzoyl-CoA (R01300, EC 6.2.1.27). Catalysed by 4-hydroxybenzoate-CoA ligase: JNX03_11420.
* Benzoyl-CoA <=> 2,3-Epoxy-2,3-dihydrobenzoyl-CoA. Benzoyl-CoA + NADPH + H+ + Oxygen <=> 2,3-Epoxy-2,3-dihydrobenzoyl-CoA + NADP+ + H2O (R09555, EC 1.14.13.208). Catalysed by benzoyl-CoA 2,3-epoxidase subunit A: boxA (JNX03_11395); benzoyl-CoA 2,3-epoxidase subunit B: boxB (JNX03_11400).
* 4-Hydroxybenzoate <=> 4-Hydroxybenzoyl-CoA. 4-Hydroxybenzoyl-CoA + H2O <=> 4-Hydroxybenzoate + CoA (R01301, EC 3.1.2.23). Catalysed by 4-hydroxybenzoyl-CoA thioesterase: JNX03_15530, JNX03_19560.
* Benzoate <=> Benzoyl-CoA. ATP + Benzoate + CoA <=> AMP + Diphosphate + Benzoyl-CoA (R01422, EC 6.2.1.25). Catalysed by 4-hydroxybenzoate-CoA ligase: JNX03_11420.
* 2,3-Dihydroxytoluene <=> 2-Hydroxy-6-keto-2,4-heptadienoate. 2,3-Dihydroxytoluene + Oxygen <=> 2-Hydroxy-6-keto-2,4-heptadienoate (R04089, EC 1.13.11.2). Catalysed by catechol 2,3-dioxygenase: JNX03_15370.
* 6-Hydroxynicotinate <=> 6-Oxo-1,4,5,6-tetrahydronicotinate. 6-Hydroxynicotinate + Reduced ferredoxin <=> 6-Oxo-1,4,5,6-tetrahydronicotinate + Oxidized ferredoxin (R03164, EC 1.3.7.1). Catalysed by 6-hydroxynicotinate reductase: JNX03_20295.
* 6-Oxo-1,4,5,6-tetrahydronicotinate <=> 2-Formylglutarate. 6-Oxo-1,4,5,6-tetrahydronicotinate + 2 H2O <=> 2-Formylglutarate + Ammonia (R07984, EC 3.5.2.18). Catalysed by enamidase: JNX03_20265.
* S-(Hydroxymethyl)glutathione <=> S-Formylglutathione. S-(Hydroxymethyl)glutathione + NAD+ <=> S-Formylglutathione + NADH + H+ (R06983, EC 1.1.1.284). Catalysed by S-(hydroxymethyl)glutathione dehydrogenase / alcohol dehydrogenase: JNX03_12605.
* S-Formylglutathione <=> Formate. S-Formylglutathione + H2O <=> Formate + Glutathione (R00527, EC 3.1.2.12). Catalysed by S-formylglutathione hydrolase: fghA (JNX03_14535).
* N-Methyl-L-glutamate <=> Formaldehyde. N-Methyl-L-glutamate + Acceptor + H2O <=> L-Glutamate + Formaldehyde + Reduced acceptor (R00609, EC 1.5.99.5). Catalysed by methylglutamate dehydrogenase subunit A: JNX03_01245; methylglutamate dehydrogenase subunit B: JNX03_01250; methylglutamate dehydrogenase subunit C: JNX03_01255; methylglutamate dehydrogenase subunit D: JNX03_01260.
* 3-Cresol <=> 2,3-Dihydroxytoluene. 3-Cresol + Oxygen + NADPH + H+ <=> 2,3-Dihydroxytoluene + NADP+ + H2O (R03566, EC 1.14.13.7). Catalysed by phenol 2-monooxygenase (NADPH): JNX03_10755.
* L-Aspartate 4-semialdehyde <=> (2S,4S)-4-Hydroxy-2,3,4,5-tetrahydrodipicolinate. L-Aspartate 4-semialdehyde + Pyruvate <=> (2S,4S)-4-Hydroxy-2,3,4,5-tetrahydrodipicolinate + H2O (R10147, EC 4.3.3.7). Catalysed by 4-hydroxy-tetrahydrodipicolinate synthase: JNX03_07245, JNX03_11965, JNX03_17065.
* 5-Hydroxyectoine <=> (2S,3S)-2-Acetamido-3-hydroxy-4-aminobutyrate. 5-Hydroxyectoine + H2O <=> (2S,3S)-2-Acetamido-3-hydroxy-4-aminobutyrate (R13638, EC 3.5.4.44). Catalysed by ectoine hydrolase: doeA.
* (2S,3S)-2-Acetamido-3-hydroxy-4-aminobutyrate <=> 4-Amino-L-allothreonine. (2S,3S)-2-Acetamido-3-hydroxy-4-aminobutyrate + H2O <=> 4-Amino-L-allothreonine + Acetate (R13639, EC 3.5.1.125). Catalysed by N2-acetyl-L-2,4-diaminobutanoate deacetylase: doeB.
* 2-Oxohept-3-enedioate <=> 2,4-Dihydroxyhept-2-enedioate. 2-Oxohept-3-enedioate + H2O <=> 2,4-Dihydroxyhept-2-enedioate (R04132, EC 4.2.1.-). Catalysed by 2-oxo-hept-3-ene-1,7-dioate hydratase: hpaH (JNX03_18470).
* Pimeloyl-CoA <=> 6-Carboxyhex-2-enoyl-CoA. Pimeloyl-CoA + NAD+ <=> 6-Carboxyhex-2-enoyl-CoA + NADH + H+ (R05311, EC 1.3.1.62). Catalysed by pimeloyl-CoA dehydrogenase large subunit: JNX03_16430; pimeloyl-CoA dehydrogenase small subunit: JNX03_16435.
* 3-Hydroxypimeloyl-CoA <=> 3-Oxopimeloyl-CoA. 3-Hydroxypimeloyl-CoA + NAD+ <=> 3-Oxopimeloyl-CoA + NADH + H+ (R05305, EC 1.1.1.35). Catalysed by 3-hydroxyacyl-CoA dehydrogenase / enoyl-CoA hydratase / 3-hydroxybutyryl-CoA epimerase: JNX03_09315; 3-hydroxyacyl-CoA dehydrogenase: JNX03_16420, JNX03_19640.
* 3-Oxopimeloyl-CoA <=> Glutaryl-CoA. 3-Oxopimeloyl-CoA + CoA <=> Glutaryl-CoA + Acetyl-CoA (R05586, EC 2.3.1.16). Catalysed by acetyl-CoA acyltransferase: JNX03_16425.
* Xanthine <=> Urate. Xanthine + NAD+ + H2O <=> Urate + NADH + H+ (R02103, EC 1.17.1.4). Catalysed by xanthine dehydrogenase small subunit: xdhA (JNX03_17815); xanthine dehydrogenase large subunit: xdhB (JNX03_17810).
* 5-Hydroxyisourate <=> 5-Hydroxy-2-oxo-4-ureido-2,5-dihydro-1H-imidazole-5-carboxylate. 5-Hydroxyisourate + H2O <=> 5-Hydroxy-2-oxo-4-ureido-2,5-dihydro-1H-imidazole-5-carboxylate (R06601, EC 3.5.2.17). Catalysed by 5-hydroxyisourate hydrolase: uraH (JNX03_15065).
* (S)-Allantoin <=> Allantoate. (S)-Allantoin + H2O <=> Allantoate (R02425, EC 3.5.2.5). Catalysed by allantoinase: puuE (JNX03_15070).
* Ammonia <=> L-Glutamine. ATP + L-Glutamate + Ammonia <=> ADP + Orthophosphate + L-Glutamine (R00253, EC 6.3.1.2). Catalysed by glutamine synthetase: glnA (JNX03_02080), JNX03_02245, JNX03_07405, JNX03_07415, JNX03_16665.
* (S)-Ureidoglycine <=> (S)-Ureidoglycolate. (S)-Ureidoglycine + H2O <=> (S)-Ureidoglycolate + Ammonia (R05554, EC 3.5.3.26). Catalysed by (S)-ureidoglycine aminohydrolase: JNX03_15075.
* Acrylic acid <=> Acrylamide. Acrylic acid + Ammonia <=> Acrylamide + H2O (R05551, EC 3.5.1.4). Catalysed by amidase: JNX03_03450, JNX03_04495, JNX03_17255.
* Acrylamide <=> Acrylonitrile. Acrylamide <=> Acrylonitrile + H2O (R05379, EC 4.2.1.84). Catalysed by nitrile hydratase subunit alpha: nthA (JNX03_07340); nitrile hydratase subunit beta: nthB (JNX03_07335).
* 3'-Phosphoadenylyl sulfate <=> Adenylyl sulfate. 3'-Phosphoadenylyl sulfate + H2O <=> Adenylyl sulfate + Orthophosphate (R00508, EC 3.1.3.7). Catalysed by 3'(2'), 5'-bisphosphate nucleotidase: cysQ (JNX03_13175).
* Sulfite <=> Sulfate. Sulfite + Quinone + H2O <=> Sulfate + Hydroquinone (R11487, EC 1.8.5.6). Catalysed by sulfite dehydrogenase (quinone) subunit SoeA: JNX03_11940; sulfite dehydrogenase (quinone) subunit SoeB: JNX03_11945; sulfite dehydrogenase (quinone) subunit SoeC: JNX03_11950.
* O-Succinyl-L-homoserine + Hydrogen sulfide <=> L-Homocysteine + Succinate (R01288, EC 2.5.1.48, 2.5.1.-). Catalysed by cystathionine gamma-synthase: JNX03_02035; O-succinylhomoserine sulfhydrylase: metZ (JNX03_06880).
* Methanethiol <=> Dimethyl sulfide. S-Adenosyl-L-methionine + Methanethiol <=> S-Adenosyl-L-homocysteine + Dimethyl sulfide (R11546, EC 2.1.1.334). Catalysed by methanethiol S-methyltransferase: JNX03_02535, JNX03_19835.
* Anthranilate <=> Anthraniloyl-CoA. ATP + Anthranilate + CoA <=> AMP + Diphosphate + Anthraniloyl-CoA (R00982, EC 6.2.1.32). Catalysed by 2-aminobenzoate-CoA ligase: JNX03_02595.
* Anthraniloyl-CoA <=> 2-Amino-5-oxocyclohex-1-enecarbonyl-CoA. Anthraniloyl-CoA + Oxygen + 2 NADH + 2 H+ <=> 2-Amino-5-oxocyclohex-1-enecarbonyl-CoA + H2O + 2 NAD+ (R03998, EC 1.14.13.40). Catalysed by anthraniloyl-CoA monooxygenase: JNX03_02570.
* Anthraniloyl-CoA <=> 2-Amino-5-oxocyclohex-1-enecarbonyl-CoA. Anthraniloyl-CoA + Oxygen + 2 NADPH + 2 H+ <=> 2-Amino-5-oxocyclohex-1-enecarbonyl-CoA + H2O + 2 NADP+ (R03999, EC 1.14.13.40). Catalysed by anthraniloyl-CoA monooxygenase: JNX03_02570.
* Thiosulfate <=> Sulfite. Thiosulfate + Cyanide ion <=> Sulfite + Thiocyanate (R01931, EC 2.8.1.1). Catalysed by thiosulfate/3-mercaptopyruvate sulfurtransferase: JNX03_04315, sseA (JNX03_12170).
* Parapyruvate <=> Pyruvate. Parapyruvate <=> 2 Pyruvate (R00008, EC 4.1.3.17). Catalysed by 4-hydroxy-4-methyl-2-oxoglutarate aldolase: JNX03_08695.
* D-Glucose 1-phosphate <=> UDP-glucose. UTP + D-Glucose 1-phosphate <=> Diphosphate + UDP-glucose (R00289, EC 2.7.7.9). Catalysed by UTP--glucose-1-phosphate uridylyltransferase: galU (JNX03_13160).
* UDP-glucose <=> UDP-glucuronate. UDP-glucose + H2O + 2 NAD+ <=> UDP-glucuronate + 2 NADH + 2 H+ (R00286, EC 1.1.1.22). Catalysed by UDPglucose 6-dehydrogenase: JNX03_16495.
* 4-Carboxy-4-hydroxy-2-oxoadipate <=> Pyruvate + Oxaloacetate. 4-Carboxy-4-hydroxy-2-oxoadipate <=> Oxaloacetate + Pyruvate (R00350, EC 4.1.3.17). Catalysed by 4-hydroxy-4-methyl-2-oxoglutarate aldolase: JNX03_08695.
* O-Phospho-L-serine <=> L-Serine. O-Phospho-L-serine + H2O <=> L-Serine + Orthophosphate (R00582, EC 3.1.3.3). Catalysed by phosphoserine phosphatase: serB (JNX03_14020).
* Ethanol <=> Acetaldehyde. Ethanol + NAD+ <=> Acetaldehyde + NADH + H+ (R00754, EC 1.1.1.1). Catalysed by S-(hydroxymethyl)glutathione dehydrogenase / alcohol dehydrogenase: JNX03_12605; alcohol dehydrogenase, propanol-preferring: JNX03_05165.
* D-Fructose 1-phosphate <=> Glycerone phosphate. D-Fructose 1-phosphate <=> Glycerone phosphate + D-Glyceraldehyde (R02568, EC 4.1.2.13). Catalysed by fructose-bisphosphate aldolase, class I: JNX03_05115.
* alpha-D-Glucose <=> beta-D-Glucose (R01602, EC 5.1.3.3). Catalysed by aldose 1-epimerase: JNX03_01690, JNX03_16970.
* D-Glucose 1-phosphate <=> alpha-D-Glucose 6-phosphate (R00959, EC 5.4.2.2). Catalysed by phosphomannomutase / phosphoglucomutase: JNX03_08990.
* 2-Deoxy-5-keto-D-gluconic acid <=> 2-Deoxy-5-keto-D-gluconic acid 6-phosphate. 2-Deoxy-5-keto-D-gluconic acid + ATP <=> 2-Deoxy-5-keto-D-gluconic acid 6-phosphate + ADP (R05661, EC 2.7.1.92). Catalysed by 5-dehydro-2-deoxygluconokinase: iolC (JNX03_17360).
* Pyridoxamine <=> Pyridoxal. Pyridoxamine + H2O + Oxygen <=> Pyridoxal + Ammonia + Hydrogen peroxide (R01710, EC 1.4.3.5). Catalysed by pyridoxamine 5'-phosphate oxidase: pdxH (JNX03_05710).
* Pyridoxine <=> Pyridoxal. Pyridoxine + Oxygen <=> Pyridoxal + Hydrogen peroxide (R01711, EC 1.4.3.5). Catalysed by pyridoxamine 5'-phosphate oxidase: pdxH.
* O-Phospho-L-homoserine <=> L-Threonine. O-Phospho-L-homoserine + H2O <=> L-Threonine + Orthophosphate (R01466, EC 4.2.3.1). Catalysed by threonine synthase: JNX03_00420.
* L-Threonine <=> Glycine. L-Threonine <=> Glycine + Acetaldehyde (R00751, EC 4.1.2.48). Catalysed by threonine aldolase: JNX03_09660.
* L-Homoserine <=> L-Aspartate 4-semialdehyde. L-Homoserine + NAD+ <=> L-Aspartate 4-semialdehyde + NADH + H+ (R01773, EC 1.1.1.3). Catalysed by homoserine dehydrogenase: JNX03_07040.
* L-Homoserine <=> L-Aspartate 4-semialdehyde. L-Homoserine + NADP+ <=> L-Aspartate 4-semialdehyde + NADPH + H+ (R01775, EC 1.1.1.3). Catalysed by homoserine dehydrogenase: JNX03_07040.
* L-Homoserine <=> O-Succinyl-L-homoserine. Succinyl-CoA + L-Homoserine <=> CoA + O-Succinyl-L-homoserine (R01777, EC 2.3.1.46). Catalysed by homoserine O-succinyltransferase/O-acetyltransferase: JNX03_03955.
* 2-Dehydro-3-deoxy-L-rhamnonate <=> 2,4-Diketo-3-deoxy-L-fuconate. 2-Dehydro-3-deoxy-L-rhamnonate + NAD+ <=> 2,4-Diketo-3-deoxy-L-fuconate + NADH + H+ (R11339, EC 1.1.1.401). Catalysed by 2-dehydro-3-deoxy-L-rhamnonate dehydrogenase (NAD+): JNX03_16185, JNX03_16965.
* N-Succinyl-LL-2,6-diaminoheptanedioate <=> LL-2,6-Diaminoheptanedioate. N-Succinyl-LL-2,6-diaminoheptanedioate + H2O <=> Succinate + LL-2,6-Diaminoheptanedioate (R02734, EC 3.5.1.18). Catalysed by succinyl-diaminopimelate desuccinylase: JNX03_13870, dapE (JNX03_14100).
* LL-2,6-Diaminoheptanedioate <=> meso-2,6-Diaminoheptanedioate (R02735, EC 5.1.1.7). Catalysed by diaminopimelate epimerase: JNX03_12720.
* meso-2,6-Diaminoheptanedioate <=> L-Lysine. meso-2,6-Diaminoheptanedioate <=> L-Lysine + CO2 (R00451, EC 4.1.1.20). Catalysed by diaminopimelate decarboxylase: lysA (JNX03_17945).
* L-Fuculose 1-phosphate <=> (S)-Lactaldehyde + Glycerone phosphate. L-Fuculose 1-phosphate <=> Glycerone phosphate + (S)-Lactaldehyde (R02262, EC 4.1.2.17). Catalysed by L-fuculose-phosphate aldolase: JNX03_08675.
* 2-Carboxy-2,5-dihydro-5-oxofuran-2-acetate <=> 3-Carboxy-cis,cis-muconate (R03307, EC 5.5.1.2). Catalysed by 3-carboxy-cis,cis-muconate cycloisomerase: JNX03_09175.
* 2-Carboxy-2,5-dihydro-5-oxofuran-2-acetate <=> 2-Oxo-2,3-dihydrofuran-5-acetate. 2-Carboxy-2,5-dihydro-5-oxofuran-2-acetate <=> 2-Oxo-2,3-dihydrofuran-5-acetate + CO2 (R03470, EC 4.1.1.44). Catalysed by 4-carboxymuconolactone decarboxylase: JNX03_06150, pcaC (JNX03_09170).
* D-Allose 6-phosphate <=> D-Allulose 6-phosphate (R09030, EC 5.3.1.6). Catalysed by ribose 5-phosphate isomerase B: rpiB.
* 3-Hydroxy-3-(4-methylpent-3-en-1-yl)glutaryl-CoA <=> 7-Methyl-3-oxo-6-octenoyl-CoA. 3-Hydroxy-3-(4-methylpent-3-en-1-yl)glutaryl-CoA <=> 7-Methyl-3-oxo-6-octenoyl-CoA + Acetate (R08090, EC 4.1.3.4). Catalysed by hydroxymethylglutaryl-CoA lyase: JNX03_06250.
* 7-Methyl-3-oxo-6-octenoyl-CoA <=> 5-Methylhex-4-enoyl-CoA + Acetyl-CoA. 7-Methyl-3-oxo-6-octenoyl-CoA + CoA <=> 5-Methylhex-4-enoyl-CoA + Acetyl-CoA (R08091, EC 2.3.1.16). Catalysed by acetyl-CoA acyltransferase: JNX03_16425.
* (2E)-5-Methylhexa-2,4-dienoyl-CoA <=> 3-Hydroxy-5-methylhex-4-enoyl-CoA. (2E)-5-Methylhexa-2,4-dienoyl-CoA + H2O <=> 3-Hydroxy-5-methylhex-4-enoyl-CoA (R08093, EC 4.2.1.17). Catalysed by 3-hydroxyacyl-CoA dehydrogenase / enoyl-CoA hydratase / 3-hydroxybutyryl-CoA epimerase: JNX03_09315.
* 3-Hydroxy-5-methylhex-4-enoyl-CoA <=> 5-Methyl-3-oxo-4-hexenoyl-CoA. 3-Hydroxy-5-methylhex-4-enoyl-CoA + NAD+ <=> 5-Methyl-3-oxo-4-hexenoyl-CoA + NADH + H+ (R08094, EC 1.1.1.35). Catalysed by 3-hydroxyacyl-CoA dehydrogenase / enoyl-CoA hydratase / 3-hydroxybutyryl-CoA epimerase: JNX03_09315.
* 5-Methyl-3-oxo-4-hexenoyl-CoA <=> 3-Methylcrotonyl-CoA. 5-Methyl-3-oxo-4-hexenoyl-CoA + CoA <=> 3-Methylcrotonyl-CoA + Acetyl-CoA (R08095, EC 2.3.1.16). Catalysed by acetyl-CoA acyltransferase: JNX03_16425.
* O-Phospho-L-serine <=> 3-Phosphonooxypyruvate. O-Phospho-L-serine + 2-Oxoglutarate <=> 3-Phosphonooxypyruvate + L-Glutamate (R04173, EC 2.6.1.52). Catalysed by phosphoserine aminotransferase: JNX03_14015.
* 2,3,4,5-Tetrahydrodipicolinate <=> (2S,4S)-4-Hydroxy-2,3,4,5-tetrahydrodipicolinate. 2,3,4,5-Tetrahydrodipicolinate + NAD+ + H2O <=> (2S,4S)-4-Hydroxy-2,3,4,5-tetrahydrodipicolinate + NADH + H+ (R04198, EC 1.17.1.8). Catalysed by 4-hydroxy-tetrahydrodipicolinate reductase: JNX03_14975.
* 2,3,4,5-Tetrahydrodipicolinate <=> (2S,4S)-4-Hydroxy-2,3,4,5-tetrahydrodipicolinate. 2,3,4,5-Tetrahydrodipicolinate + NADP+ + H2O <=> (2S,4S)-4-Hydroxy-2,3,4,5-tetrahydrodipicolinate + NADPH + H+ (R04199, EC 1.17.1.8). Catalysed by 4-hydroxy-tetrahydrodipicolinate reductase: JNX03_14975.
* 2,3,4,5-Tetrahydrodipicolinate <=> N-Succinyl-2-L-amino-6-oxoheptanedioate. Succinyl-CoA + 2,3,4,5-Tetrahydrodipicolinate + H2O <=> CoA + N-Succinyl-2-L-amino-6-oxoheptanedioate (R04365, EC 2.3.1.117). Catalysed by 2,3,4,5-tetrahydropyridine-2,6-dicarboxylate N-succinyltransferase: dapD (JNX03_14075).
* N-Succinyl-LL-2,6-diaminoheptanedioate <=> N-Succinyl-2-L-amino-6-oxoheptanedioate. N-Succinyl-LL-2,6-diaminoheptanedioate + 2-Oxoglutarate <=> N-Succinyl-2-L-amino-6-oxoheptanedioate + L-Glutamate (R04475, EC 2.6.1.17). Catalysed by acetylornithine/N-succinyldiaminopimelate aminotransferase: JNX03_08900.
* 3-Sulfocatechol <=> 2-Hydroxymuconate. 3-Sulfocatechol + Oxygen + H2O <=> 2-Hydroxymuconate + Sulfite (R07795, EC 1.13.11.2). Catalysed by catechol 2,3-dioxygenase: JNX03_15370.
* 1,2-Dichloroethane <=> 2-Chloroethanol. 1,2-Dichloroethane + H2O <=> 2-Chloroethanol + Hydrochloric acid (R05284, EC 3.8.1.5). Catalysed by haloalkane dehalogenase: JNX03_17665.
* Chloroacetaldehyde <=> Chloroacetic acid. Chloroacetaldehyde + NAD+ + H2O <=> Chloroacetic acid + NADH + H+ (R05286, EC 1.2.1.3). Catalysed by aldehyde dehydrogenase (NAD+): JNX03_12660, JNX03_14925, JNX03_15035.
* Chloroacetic acid <=> Glycolate. Chloroacetic acid + H2O <=> Glycolate + Hydrochloric acid (R05287, EC 3.8.1.2, 3.8.1.3). Catalysed by 2-haloacid dehalogenase: JNX03_09145; haloacetate dehalogenase: JNX03_03390.
* trans-1,3-Dichloropropene <=> trans-3-Chloro-2-propene-1-ol. trans-1,3-Dichloropropene + H2O <=> trans-3-Chloro-2-propene-1-ol + Hydrochloric acid (R05367, EC 3.8.1.5). Catalysed by haloalkane dehalogenase: JNX03_17665.
* trans-3-Chloro-2-propene-1-ol <=> trans-3-Chloroallyl aldehyde. trans-3-Chloro-2-propene-1-ol + NAD+ <=> trans-3-Chloroallyl aldehyde + NADH + H+ (R05233, EC 1.1.1.1). Catalysed by S-(hydroxymethyl)glutathione dehydrogenase / alcohol dehydrogenase: JNX03_12605; alcohol dehydrogenase, propanol-preferring: JNX03_05165.
* trans-3-Chloroallyl aldehyde <=> trans-3-Chloroacrylic acid. trans-3-Chloroallyl aldehyde + H2O <=> trans-3-Chloroacrylic acid + 2 H+ (R05237, EC 1.2.1.3). Catalysed by aldehyde dehydrogenase (NAD+): JNX03_12660, JNX03_14925, JNX03_15035.
* cis-1,3-Dichloropropene <=> cis-3-Chloro-2-propene-1-ol. cis-1,3-Dichloropropene + H2O <=> cis-3-Chloro-2-propene-1-ol + Hydrochloric acid (R05368, EC 3.8.1.5). Catalysed by haloalkane dehalogenase: JNX03_17665.
* cis-3-Chloro-2-propene-1-ol <=> cis-3-Chloroallyl aldehyde. cis-3-Chloro-2-propene-1-ol + NAD+ <=> cis-3-Chloroallyl aldehyde + NADH + H+ (R05234, EC 1.1.1.1). Catalysed by S-(hydroxymethyl)glutathione dehydrogenase / alcohol dehydrogenase: JNX03_12605; alcohol dehydrogenase, propanol-preferring: JNX03_05165.
* cis-3-Chloroallyl aldehyde <=> cis-3-Chloroacrylic acid. cis-3-Chloroallyl aldehyde + H2O <=> cis-3-Chloroacrylic acid + 2 H+ (R05238, EC 1.2.1.3). Catalysed by aldehyde dehydrogenase (NAD+): JNX03_12660, JNX03_14925, JNX03_15035.
* 1,3,4,6-Tetrachloro-1,4-cyclohexadiene <=> 2,4,5-Trichloro-2,5-cyclohexadiene-1-ol. 1,3,4,6-Tetrachloro-1,4-cyclohexadiene + H2O <=> 2,4,5-Trichloro-2,5-cyclohexadiene-1-ol + Hydrochloric acid (R05369, EC 3.8.1.5). Catalysed by haloalkane dehalogenase: JNX03_17665.
* 2,4,5-Trichloro-2,5-cyclohexadiene-1-ol <=> 2,5-Dichloro-2,5-cyclohexadiene-1,4-diol. 2,4,5-Trichloro-2,5-cyclohexadiene-1-ol + H2O <=> 2,5-Dichloro-2,5-cyclohexadiene-1,4-diol + Hydrochloric acid (R05370, EC 3.8.1.5). Catalysed by haloalkane dehalogenase: JNX03_17665.
* 3-Vinylcatechol <=> 2-Hydroxy-6-oxoocta-2,4,7-trienoate. 3-Vinylcatechol + Oxygen <=> 2-Hydroxy-6-oxoocta-2,4,7-trienoate (R05404, EC 1.13.11.2). Catalysed by catechol 2,3-dioxygenase: JNX03_15370.
* Benzoylacetyl-CoA <=> Benzoyl-CoA. Benzoylacetyl-CoA + CoA <=> Benzoyl-CoA + Acetyl-CoA (R05506, EC 2.3.1.16). Catalysed by acetyl-CoA acyltransferase: JNX03_16425.
* 3-(3-Hydroxyphenyl)propanoic acid <=> 3-(2,3-Dihydroxyphenyl)propanoate. 3-(3-Hydroxyphenyl)propanoic acid + Oxygen + NADH + H+ <=> 3-(2,3-Dihydroxyphenyl)propanoate + H2O + NAD+ (R06786, EC 1.14.13.127). Catalysed by 3-(3-hydroxy-phenyl)propionate hydroxylase: JNX03_11365.
* Phenylpropanoate <=> cis-3-(Carboxy-ethyl)-3,5-cyclo-hexadiene-1,2-diol. Phenylpropanoate + Oxygen + NADH + H+ <=> cis-3-(Carboxy-ethyl)-3,5-cyclo-hexadiene-1,2-diol + NAD+ (R06782, EC 1.14.12.19). Catalysed by 3-phenylpropionate/trans-cinnamate dioxygenase ferredoxin reductase component: JNX03_12100, JNX03_12965; 3-phenylpropionate/trans-cinnamate dioxygenase ferredoxin component: JNX03_17345.
* 4-Chlorocatechol <=> 5-Chloro-2-hydroxymuconic semialdehyde. 4-Chlorocatechol + Oxygen <=> 5-Chloro-2-hydroxymuconic semialdehyde (R05406, EC 1.13.11.2). Catalysed by catechol 2,3-dioxygenase: JNX03_15370.
* Urea-1-carboxylate <=> CO2. Urea-1-carboxylate + H2O <=> 2 CO2 + 2 Ammonia (R00005, EC 3.5.1.54). Catalysed by allophanate hydrolase: JNX03_12450.
* Ferulate <=> Feruloyl-CoA. Ferulate + CoA + ATP <=> Feruloyl-CoA + Products of ATP breakdown (R05744, EC 6.2.1.34). Catalysed by trans-feruloyl-CoA synthase: JNX03_11425.
* Limonene-1,2-epoxide <=> Limonene-1,2-diol. Limonene-1,2-epoxide + H2O <=> Limonene-1,2-diol (R05784, EC 3.3.2.8). Catalysed by limonene-1,2-epoxide hydrolase: JNX03_12990.
* 4'-Hydroxyacetophenone <=> 4-Hydroxyphenyl acetate. 4'-Hydroxyacetophenone + NADPH + H+ + Oxygen <=> 4-Hydroxyphenyl acetate + NADP+ + H2O (R06892, EC 1.14.13.84). Catalysed by 4-hydroxyacetophenone monooxygenase: JNX03_16175.
* 1-Hydroxymethylnaphthalene <=> 1-Naphthaldehyde. 1-Hydroxymethylnaphthalene + NAD+ <=> 1-Naphthaldehyde + NADH + H+ (R06917, EC 1.1.1.1). Catalysed by S-(hydroxymethyl)glutathione dehydrogenase / alcohol dehydrogenase: JNX03_12605; alcohol dehydrogenase, propanol-preferring: JNX03_05165.
* (2-Naphthyl)methanol <=> 2-Naphthaldehyde. (2-Naphthyl)methanol + NAD+ <=> 2-Naphthaldehyde + NADH + H+ (R06927, EC 1.1.1.1). Catalysed by S-(hydroxymethyl)glutathione dehydrogenase / alcohol dehydrogenase: JNX03_12605; alcohol dehydrogenase, propanol-preferring: JNX03_05165.
* Phenylacetonitrile <=> 2-Phenylacetamide. Phenylacetonitrile + H2O <=> 2-Phenylacetamide (R07854, EC 4.2.1.84). Catalysed by nitrile hydratase subunit alpha: nthA; nitrile hydratase subunit beta: nthB.
* 2-Phenylacetamide <=> Phenylacetic acid. 2-Phenylacetamide + H2O <=> Phenylacetic acid + Ammonia (R02540, EC 3.5.1.4). Catalysed by amidase: JNX03_03450, JNX03_04495, JNX03_17255.
* beta-1,2,3,4,5,6-Hexachlorocyclohexane <=> beta-2,3,4,5,6-Pentachlorocyclohexanol. beta-1,2,3,4,5,6-Hexachlorocyclohexane + H2O <=> beta-2,3,4,5,6-Pentachlorocyclohexanol + Hydrochloric acid (R07669, EC 3.8.1.5). Catalysed by haloalkane dehalogenase: JNX03_17665.
* beta-2,3,4,5,6-Pentachlorocyclohexanol <=> beta-2,3,5,6-Tetrachloro-1,4-cyclohexanediol. beta-2,3,4,5,6-Pentachlorocyclohexanol + H2O <=> beta-2,3,5,6-Tetrachloro-1,4-cyclohexanediol + Hydrochloric acid (R07670, EC 3.8.1.5). Catalysed by haloalkane dehalogenase: JNX03_17665.
* Bromoxynil <=> 3,5-Dibromo-4-hydroxybenzamide. Bromoxynil + H2O <=> 3,5-Dibromo-4-hydroxybenzamide (R07780, EC 4.2.1.84). Catalysed by nitrile hydratase subunit alpha: nthA; nitrile hydratase subunit beta: nthB.
* 3-Hydroxy-5-oxohexanoate <=> 3-Hydroxy-5-oxohexanoyl-CoA. 3-Hydroxy-5-oxohexanoate + Acetyl-CoA <=> 3-Hydroxy-5-oxohexanoyl-CoA + Acetate (R07832, EC 2.8.3.8). Catalysed by acetate CoA/acetoacetate CoA-transferase alpha subunit: JNX03_17185.
* Benzonitrile <=> Benzamide. Benzonitrile + H2O <=> Benzamide (R05596, EC 4.2.1.84). Catalysed by nitrile hydratase subunit alpha: nthA; nitrile hydratase subunit beta: nthB.
* Benzamide <=> Benzoate. Benzamide + H2O <=> Benzoate + Ammonia (R05590, EC 3.5.1.4). Catalysed by amidase: JNX03_03450, JNX03_04495, JNX03_17255.
* (4S)-Limonene-1,2-epoxide <=> (1R,2R,4S)-Limonene-1,2-diol. (4S)-Limonene-1,2-epoxide + H2O <=> (1R,2R,4S)-Limonene-1,2-diol (R09387, EC 3.3.2.8). Catalysed by limonene-1,2-epoxide hydrolase: JNX03_12990.
* 3,24-Dioxocholest-4-en-26-oyl-CoA <=> 3-Oxochol-4-en-24-oyl-CoA. 3,24-Dioxocholest-4-en-26-oyl-CoA + CoA <=> 3-Oxochol-4-en-24-oyl-CoA + Propanoyl-CoA (R13467, EC 2.3.1.16). Catalysed by acetyl-CoA acyltransferase: JNX03_16425.
* 3,22-Dioxochol-4-en-24-oyl-CoA <=> 3-Oxopregnene-20-carboxyl-CoA. 3,22-Dioxochol-4-en-24-oyl-CoA + CoA <=> 3-Oxopregnene-20-carboxyl-CoA + Acetyl-CoA (R13471, EC 2.3.1.16). Catalysed by acetyl-CoA acyltransferase: JNX03_16425.
* 3-[(3aS,4S,5R,7aS)-5-Hydroxy-7a-methyl-1-oxooctahydro-1H-inden-4-yl]-3-oxopropanoyl-CoA <=> (3aS,4S,5R,7aS)-5-Hydroxy-7a-methyl-1-oxooctahydro-1H-indene-4-carboxyl-CoA + Acetyl-CoA. 3-[(3aS,4S,5R,7aS)-5-Hydroxy-7a-methyl-1-oxooctahydro-1H-inden-4-yl]-3-oxopropanoyl-CoA + CoA <=> (3aS,4S,5R,7aS)-5-Hydroxy-7a-methyl-1-oxooctahydro-1H-indene-4-carboxyl-CoA + Acetyl-CoA (R13479, EC 2.3.1.16). Catalysed by acetyl-CoA acyltransferase: JNX03_16425.
* 9-Carboxy-6-methyl-3,7-dioxononanoyl-CoA <=> 7-Carboxy-4-methyl-5-oxoheptanoyl-CoA. 9-Carboxy-6-methyl-3,7-dioxononanoyl-CoA + CoA <=> 7-Carboxy-4-methyl-5-oxoheptanoyl-CoA + Acetyl-CoA (R13483, EC 2.3.1.16). Catalysed by acetyl-CoA acyltransferase: JNX03_16425.

Other genes on the map
* JNX03_13895: CoA transferase [K01796; EC 5.1.99.4]
* JNX03_06940: 2Fe-2S iron-sulfur cluster binding domain-containing protein [K04755]
* JNX03_13050: 2Fe-2S iron-sulfur cluster binding domain-containing protein [K04755]
* JNX03_16335: 3-keto-5-aminohexanoate cleavage protein [K27848; EC 2.3.1.318]

Modules complete in this genome
* Pentose phosphate pathway (Pentose phosphate cycle) (M00004)
* Pentose phosphate pathway, oxidative phase, glucose-6P => ribulose-5P (M00006)
* Pentose phosphate pathway, non-oxidative phase, fructose-6P => ribose-5P (M00007)
* Entner-Doudoroff pathway, glucose-6P => glyceraldehyde-3P + pyruvate (M00008)
* Ethylmalonyl pathway (M00373)
* Sulfur oxidation, SOX system, thiosulfate => sulfate (M00595)
* CAM (Crassulacean acid metabolism), light (M00169)
* Dimethylsulfoniopropionate (DMSP) degradation, demethylation pathway, DMSP => methanethiol (M00990)
